544581.4 (emmamglass/ProbioticsAndWomensHealth): Biotin metabolism
Organism: Actinomyces johnsonii
4 reactions and 4 genes.
The model file names no subsystems; reactions are grouped by the subsystem or pathway that their identifiers have in BiGG, VMH, KEGG or MetaCyc, so a group may be only a fragment of its pathway.
The model names genes by KEGG entries, such as sgl:SG1466. These are probably homologs, not this organism's own genes.

1. 7,8-Diaminononanoate:carbon-dioxide cyclo-ligase (rxn27785_c), EC 6.3.3.3
   7-8-Diaminononanoate + ATP + CO2 → Dethiobiotin + ADP + Phosphate + 3 H+  (cytosol)
   Genes: sgl:SG1466

2. Biotin:CoA ligase (AMP-forming) (rxn00792_c), EC 6.2.1.11, 6.3.4.10, 6.3.4.11
   BIOT + ATP → Biotinyl-5-AMP + PPi  (cytosol)
   Genes: dga:DEGR_01000 or avc:NCTC10951_01551

3. Biotinyl-5'-AMP:apo-[carboxylase] ligase (AMP-forming) (rxn06864_c), EC 6.3.4.10, 6.3.4.11, 6.3.4.15
   Apo-[carboxylase] + Biotinyl-5-AMP ⇌ Holo-[carboxylase] + AMP + 2 H+  (cytosol)
   Genes: dga:DEGR_01000 or avc:NCTC10951_01551

4. Pimelyl-[Acyl-Carrier Protein] Methyl Ester Hydrolase (rxn16573_c), EC 3.1.1.85
   O-[S-(6-methoxycarbonylhexanoyl)pantetheine-4'-phosphoryl]-L-serine(1-) residue + H2O ⇌ 7-Hydroxy-7-oxoheptanoyl-[acyl-carrier protein] + Methanol  (cytosol)
   Genes: tak:Tharo_2039